One subsystem of SRR9275018.asm1 (Gibbons-Lab/2021_microbiome_course_data), a genome-scale metabolic model of an organism or community that the file does not name: 4 reactions and 2 genes.
The model file names no subsystems; reactions are grouped by the subsystem or pathway that their identifiers have in BiGG, VMH, KEGG or MetaCyc, so a group may be only a fragment of its pathway.

1. Benzyl alcohol dehydrogenase, EC 1.1.1.1, 1.1.1.21, 1.1.1.90
   Benzyl alcohol + NAD+ ⇌ Benzaldehyde + H+ + NADH  (cytosol)
   Genes: k141_41_194
   KEGG R01487, R01763; MetaNetX MNXR96362

2. 2-[hydroxy(phenyl)methyl]-succinyl-CoA dehydrogenase
   (Hydroxymethylphenyl)succinyl-CoA + NAD+ ⇌ H+ + NADH + O-Succinylbenzoyl-CoA  (cytosol)
   Genes: k141_2_104
   MetaNetX MNXR100668

3. Benzoylsuccinyl-CoA thiolase
   CoA + 4 H+ + O-Succinylbenzoyl-CoA ⇌ Benzoyl-CoA + Succinyl-CoA  (cytosol)
   MetaNetX MNXR96324

4. Succinyl:benzoate CoA transferase
   Benzoate + 4 H+ + Succinyl-CoA ⇌ Benzoyl-CoA + Succinate  (cytosol)
   MetaNetX MNXR104614

Genes: k141_41_194, k141_2_104

Subsystem: Aromatic Compound degradation